Nitrotoluene degradation in Streptococcus pyogenes M1 GAS
Subsystem of 160490.10 (emmamglass/PATHGENN), a genome-scale metabolic model of Streptococcus pyogenes M1 GAS. It holds 3 reactions and 2 genes.
The model file names no subsystems; reactions are grouped by the subsystem or pathway that their identifiers have in BiGG, VMH, KEGG or MetaCyc, so a group may be only a fragment of its pathway.
Identifiers like mart:BTR34_17635 are KEGG genes, often of other species, which seem to stand in for this genome's matching genes.

reaction | equation | compartment | EC | gene rule | PMID
rxn07804 | Trinitrotoluene + 2 NADPH + 2 H+ <=> 4-Hydroxylamino-2,6-dinitrotoluene + H2O + 2 NADP | cytosol | 1.-.-.- | mart:BTR34_17635 or caph:CGC49_06600 | -
rxn07807 | 2 NADH + 2 H+ + Trinitrotoluene <=> H2O + 2 NAD + 4-Hydroxylamino-2,6-dinitrotoluene | cytosol | 1.-.-.- | mart:BTR34_17635 or caph:CGC49_06600 | -
rxn07832 | 2 NADH + 2 H+ + Trinitrotoluene <=> 2-Hydroxylamino-4,6-dinitrotoluene + H2O + 2 NAD | cytosol | 1.-.-.- | mart:BTR34_17635 or caph:CGC49_06600 | -

Genes: mart:BTR34_17635, caph:CGC49_06600